AGORA2 Bacteroides nov ERR1022456: Ubiquinone and other terpenoid-quinone biosynthesis
Organism: Bacteroides nov ERR1022456
13 reactions.

- chorismate → 4-hydroxybenzoate + Pyruvate in the cytosol. Chorismate pyruvate lyase (EC 4.1.3.40), no gene assigned. MetaNetX MNXR1161.
- 4-hydroxybenzoate + all-trans-Octaprenyl diphosphate → 3-Octaprenyl-4-hydroxybenzoate + Diphosphate in the cytosol. Hydroxybenzoate octaprenyltransferase (EC 2.5.1.39), no gene assigned. MetaNetX MNXR55621.
- 3-Octaprenyl-4-hydroxybenzoate + proton → 2-Octaprenylphenol + Carbon dioxide in the cytosol. Octaprenyl-hydroxybenzoate decarboxylase (EC 4.1.1.-), no gene assigned. MetaNetX MNXR3978.
- 2-Octaprenylphenol + 2 ATP + 3 Water + Nicotinamide adenine dinucleotide → 2-Octaprenyl-6-hydroxyphenol + 2 ADP + 3 proton + Nicotinamide adenine dinucleotide - reduced + 2 hydrogenphosphate in the cytosol. 2-Octaprenylphenol hydroxylase (anaerobic), no gene assigned. MetaNetX MNXR3981.
- 2-Octaprenyl-6-hydroxyphenol + S-Adenosyl-L-methionine → 2-Octaprenyl-6-methoxyphenol + S-Adenosyl-L-homocysteine + proton in the cytosol. 2-octaprenyl-6-hydroxyphenol methylase (EC 2.1.1.222, 2.1.1.64), no gene assigned. MetaNetX MNXR3953.
- 2-Octaprenyl-6-methoxyphenol + 2 ATP + 3 Water + Nicotinamide adenine dinucleotide → 2-Octaprenyl-6-methoxy-1,4-benzoquinol + 2 ADP + 3 proton + Nicotinamide adenine dinucleotide - reduced + 2 hydrogenphosphate in the cytosol. 2-octaprenyl-6-methoxyphenol hydroxylase (anaerobic) (EC 1.14.13.-), no gene assigned.
- 2-Octaprenyl-6-methoxy-1,4-benzoquinol + S-Adenosyl-L-methionine → 2-Octaprenyl-3-methyl-6-methoxy- 1,4-benzoquinol + S-Adenosyl-L-homocysteine + proton in the cytosol. 2-Octaprenyl-6-methoxy-benzoquinol methylase (EC 2.1.1.201), no gene assigned. MetaNetX MNXR69584.
- 2-Octaprenyl-3-methyl-6-methoxy- 1,4-benzoquinol + 2 ATP + 3 Water + Nicotinamide adenine dinucleotide → 2-Octaprenyl-3-methyl-5-hydroxy-6-methoxy-1,4-benzoquinol + 2 ADP + 3 proton + Nicotinamide adenine dinucleotide - reduced + 2 hydrogenphosphate in the cytosol. 2-Octaprenyl-3-methyl-6-methoxy-1,4-benzoquinol hydroxylase (anaerobic) (EC 1.14.13.-), no gene assigned. MetaNetX MNXR69587.
- 2-Octaprenyl-3-methyl-5-hydroxy-6-methoxy-1,4-benzoquinol + S-Adenosyl-L-methionine → S-Adenosyl-L-homocysteine + proton + Ubiquinol-8 in the cytosol. 3-Dimethylubiquinonol 3-methyltransferase (EC 2.1.1.64), no gene assigned. MetaNetX MNXR1632.
- S-Adenosyl-L-homocysteine + proton + Menaquinone 7 → 2-Demethylmenaquinone 7 + S-Adenosyl-L-methionine in the cytosol. S-adenosylmethione:2-demthylmenaquinone methyltransferase (menaquinone 7), reversed (EC 2.1.1.163), no gene assigned. MetaNetX MNXR81103.
- 2-Demethylmenaquinone 7 + Carbon dioxide + Nicotinamide adenine dinucleotide - reduced + Diphosphate → 1,4-Dihydroxy-2-naphthoate + all-trans-Heptaprenyl diphosphate + Nicotinamide adenine dinucleotide in the cytosol. 1,4-dihydroxy-2-naphthoate polyprenyltransferase (EC 2.5.1.74), no gene assigned. MetaNetX MNXR79883.
- 1,4-Dihydroxy-2-naphthoate + proton + all-trans-Octaprenyl diphosphate → 2-Demethylmenaquinol 8 + Carbon dioxide + Diphosphate in the cytosol. 1,4-dihydroxy-2-naphthoate octaprenyltransferase (EC 2.5.1.74), no gene assigned. MetaNetX MNXR55224.
- 2-Demethylmenaquinol 8 + S-Adenosyl-L-methionine → S-Adenosyl-L-homocysteine + proton + Menaquinol 8 in the cytosol. S-adenosylmethione:2-demthylmenaquinole methyltransferase (menaquinone 8) (EC 2.1.1.163), no gene assigned. MetaNetX MNXR710.